# De Novo Triacylglycerol Biosynthesis TG(8:0/i-15:0/15:0) (PW147611)

Organism: Mus musculus
Category: Metabolic
Propagated by homology from PW038511

## Summary
A triglyceride (TG, triacylglycerol, TAG, or triacylglyceride) is an ester derived from glycerol and three fatty acids. Triglycerides are the main constituents of body fat in humans and other animals, as well as vegetable fat. They are also present in the blood to enable the bidirectional transference of adipose fat and blood glucose from the liver, and are a major component of human skin oils. (Wikipedia) De novo biosynthesis of triglycerides is also known as the phosphatidic acid pathway, and it is mainly associated with the liver and adipose tissue. All membrane-localized enzymes are coloured dark green in the image. First, dihydroxyacetone phosphate (or glycerone phosphate) from glycolysis is used by the cytosolic enzyme glycerol-3-phosphate dehydrogenase [NAD(+)] to synthesize sn-glycerol 3-phosphate. Second, the mitochondrial outer membrane enzyme glycerol-3-phosphate acyltransferase esterifies an acyl-group to the sn-1 position of sn-glycerol 3-phosphate to form 1-acyl-sn-glycerol 3-phosphate (lysophosphatidic acid or LPA). The next three steps are localized to the endoplasmic reticulum membrane. The enzyme 1-acyl-sn-glycerol-3-phosphate acyltransferase converts LPA into phosphatidic acid (1,2-diacyl-sn-glycerol 3-phosphate) by esterifying an acyl-group to the sn-2 position of the glycerol backbone. Next, magnesium-dependent phosphatidate phosphatase catalyzes the conversion of phosphatidic acid into diacylglycerol. Last, the enzyme diacylglycerol O-acyltransferase synthesizes triacylglycerol from diacylglycerol and a fatty acyl-CoA.

## Proteins
Glycerol-3-phosphate dehydrogenase [NAD(+)], cytoplasmic (Gpd1, P13707)

## Metabolites
Coenzyme A; DG(8:0/i-15:0/0:0); Dihydroxyacetone phosphate; Glycerol 3-phosphate; Hydrogen Ion; Isopentadecanoyl-CoA; LysoPA(8:0/0:0); NAD; NADH; Octanoyl-CoA; PA(8:0/i-15:0); Pentadecanoyl-CoA; Phosphate; TG(8:0/i-15:0/15:0); Water

## Reactions among these elements
1. Dihydroxyacetone phosphate + NADH => Glycerol 3-phosphate + NAD; enzyme: Glycerol-3-phosphate dehydrogenase [NAD(+)], cytoplasmic (Gpd1)
2. Octanoyl-CoA + Glycerol 3-phosphate => Coenzyme A + LysoPA(8:0/0:0); enzyme: Glycerol-3-phosphate acyltransferase (Gpam)
3. LysoPA(8:0/0:0) + Isopentadecanoyl-CoA => Coenzyme A + PA(8:0/i-15:0); enzyme: 1-Acyl-sn-glycerol-3-phosphate acyltransferase (Agpat2)
4. PA(8:0/i-15:0) + Water => DG(8:0/i-15:0/0:0) + Phosphate; enzyme: Phosphatidate phosphatase (Lpin1)
5. DG(8:0/i-15:0/0:0) + Pentadecanoyl-CoA => TG(8:0/i-15:0/15:0) + Coenzyme A; enzyme: Diacylglycerol O-acyltransferase